One subsystem of AGORA 1.03 Escherichia sp. 4_1_40B, a genome-scale metabolic model of Escherichia sp. 4_1_40B: 11 reactions and 11 genes.

- 2 Acetyl-CoA <-> Acetoacetyl-CoA + CoA in the cytosol. Acetyl Coenzyme A C-Acetyltransferase (EC 2.3.1.9), encoded by 457401.3.peg.1533 or 457401.3.peg.1533 or 457401.3.peg.1656 or 457401.3.peg.2704 or 457401.3.peg.4627 or 457401.3.peg.4627.
- chorismate + L-glutamine -> anthranilate + L-glutamate(1-) + H+ + pyruvate in the cytosol. anthranilate synthase (EC 4.1.3.27), encoded by 457401.3.peg.753 and 457401.3.peg.754.
- anthranilate + 5-Phospho-alpha-D-ribose 1-diphosphate -> Diphosphate + N-(5-Phospho-D-ribosyl)anthranilate in the cytosol. anthranilate phosphoribosyltransferase (EC 2.4.2.18), encoded by 457401.3.peg.754.
- N-(5-Phospho-D-ribosyl)anthranilate <-> 1-(2-Carboxyphenylamino)-1-deoxy-D-ribulose 5-phosphate in the cytosol. phosphoribosylanthranilate isomerase (EC 5.3.1.24), encoded by 457401.3.peg.755.
- 1-(2-Carboxyphenylamino)-1-deoxy-D-ribulose 5-phosphate + H+ -> C-(3-Indolyl)-glycerol 3-phosphate + CO2 + H2O in the cytosol. indole-3-glycerol-phosphate synthase (EC 4.1.1.48), encoded by 457401.3.peg.755.
- C-(3-Indolyl)-glycerol 3-phosphate + L-serine -> Glyceraldehyde 3-phosphate + H2O + L-tryptophan in the cytosol. tryptophan synthase (indoleglycerol phosphate) (EC 4.2.1.20), encoded by 457401.3.peg.756 and 457401.3.peg.757.
- H2O + L-tryptophan -> Indole + Ammonium + pyruvate in the cytosol. Tryptophanase (L-tryptophan) irreversible, encoded by 457401.3.peg.3979.
- Indole + L-serine -> H2O + L-tryptophan in the cytosol. tryptophan synthase (indole) (EC 4.2.1.122, 4.2.1.20), encoded by 457401.3.peg.756 and 457401.3.peg.757.
- 2-Oxoglutarate + L-tryptophan <-> L-glutamate(1-) + Indolepyruvate in the cytosol. tryptophan transaminase (EC 2.6.1.27), encoded by 457401.3.peg.2478.
- C-(3-Indolyl)-glycerol 3-phosphate -> Glyceraldehyde 3-phosphate + Indole in the cytosol. tryptophan synthase (indoleglycerol phosphate) (EC 4.1.2.8, 4.2.1.20), encoded by 457401.3.peg.756 and 457401.3.peg.757.
- chorismate + Ammonium -> anthranilate + H2O + H+ + pyruvate in the cytosol. anthranilate synthase 2 (EC 4.1.3.27), encoded by 457401.3.peg.753 and 457401.3.peg.754.

Genes: 457401.3.peg.1533, 457401.3.peg.1656, 457401.3.peg.2704, 457401.3.peg.4627, 457401.3.peg.754, 457401.3.peg.753, 457401.3.peg.755, 457401.3.peg.3979, 457401.3.peg.756, 457401.3.peg.757, 457401.3.peg.2478

Subsystem: Tryptophan metabolism